378_genome (pavan-kumar-s/community_modelling): CDP-6-deoxy-D-gulose biosynthesis
Organism: an organism or community that the file does not name
7 reactions and 5 genes.

- Glucose-1-phosphate + CTP <-> PPi + CDP-glucose in the cytosol. CTP:alpha-D-glucose-1-phosphate cytidylyltransferase (EC 2.7.7.33), encoded by NODE_1_283599_284375 or NODE_1_1235197_1234421.
- CDP-glucose -> H2O + CDP-4-dehydro-6-deoxy-D-glucose in the cytosol. CDPglucose 4,6-hydro-lyase (EC 4.2.1.45), encoded by NODE_1_284445_285494 or NODE_1_1234351_1233302.
- Glucose-1-phosphate <-> D-glucose-6-phosphate in the cytosol. alpha-D-Glucose 1-phosphate 1,6-phosphomutase (EC 5.4.2.2, 2.7.5.1), encoded by NODE_1_2227011_2228522.
- Ribose 1-phosphate <-> ribose-5-phosphate in the cytosol. D-Ribose 1,5-phosphomutase (EC 5.4.2.2, 2.7.5.1), encoded by NODE_1_2227011_2228522.
- alpha-D-Hexose 1-phosphate <-> alpha-D-Hexose 6-phosphate in the cytosol. alpha-D-Hexose 1-phosphate 1,6-phosphomutase (EC 5.4.2.2, 2.7.5.1), encoded by NODE_1_2227011_2228522.
- Glucose-1-phosphate <-> beta-D-Glucose 6-phosphate in the cytosol. alpha-D-glucose 1,6-phosphomutase (EC 5.4.2.2, 2.7.5.1), encoded by NODE_1_2227011_2228522.
- Ribose 1-phosphate <-> alpha-D-Ribose 5-phosphate in the cytosol. D-Ribose 1,5-phosphomutase (EC 5.4.2.2, 2.7.5.1), encoded by NODE_1_2227011_2228522.

Genes: NODE_1_283599_284375, NODE_1_1235197_1234421, NODE_1_2227011_2228522, NODE_1_284445_285494, NODE_1_1234351_1233302